Xenobiotics metabolism in Helicobacter pylori HPAG1
Subsystem of AGORA2 Helicobacter pylori HPAG1, a genome-scale metabolic model of Helicobacter pylori HPAG1, version 2.01. It holds 18 reactions and 9 genes.
Reactions are grouped by the subsystem they have in other AGORA2 strains.

- Aldophosphamide + H+ + NADH ⇌ Alcophosphamide + NAD+ in the cytoplasm. alcophosphamide:NAD+ oxidoreductase, encoded by HPAG1_RS05290.
- H2O + NAD+ + o-Formylbenzoic acid ⇌ 2 H+ + NADH + Phthalate in the cytoplasm. 2-carboxybenzaldehyde dehydrogenase, encoded by HPAG1_RS05730 or WP_000860912.1.
- cis-3-Chloro-2-propene-1-ol + NAD+ ⇌ cis-3-Chloroallyl aldehyde + H+ + NADH in the cytoplasm. cis-3-Chloro-2-propene-1-ol:NAD+ oxidoreductase, encoded by HPAG1_RS05290.
- 5-Deoxy-5-fluorocytidine + H2O + H+ ⇌ 5-Deoxy-5-fluorouridine + Ammonium in the cytoplasm. 5-deoxy-5-fluorocytidine aminohydrolase, encoded by HPAG1_RS02840.
- formaldehyde + Mycothiol + NAD+ ⇌ H+ + NADH + S-Formylmycothiol in the cytoplasm. formaldehyde:NAD+ oxidoreductase (mycothiol-formylating), encoded by WP_000860912.1 or HPAG1_RS05730.
- ATP + Guanidinoethyl methyl phosphate ⇌ ADP + H+ + N-Phosphoguanidinoethyl methyl phosphate in the cytoplasm. ATP:guanidinoethyyl-methyl-phosphate phosphotransferase, encoded by HPAG1_RS02245.
- Chloral Hydrate + H+ + NADH → Trichloroethanol + H2O + NAD+ in the cytoplasm. Trichloroethanol:NAD+ Oxidoreductase (EC 1.1.1.1), encoded by HPAG1_RS05290.
- 2-Hydroxy-4-hydroxymethyl-benzaldehyde + H2O + NAD+ ⇌ 4-Hydroxymethylsalicylate + 2 H+ + NADH in the cytoplasm. 4-Hydroxymethylsalicylaldehyde: NAD+ Oxidoreductase, encoded by HPAG1_RS05730 or WP_000860912.1.
- 1-Hydroxy-2-naphthaldehyde + H2O + NAD+ ⇌ 1-Hydroxy-2-naphthoate + 2 H+ + NADH in the cytoplasm. 1-Hydroxy-2-naphthaldehyde: NAD+ Oxidoreductase, encoded by WP_000860912.1 or HPAG1_RS05730.
- 4-Hydroxy-5-phenyltetrahydro-1,3-oxazin-2-one + NAD+ ⇌ 5-Phenyl-1,3-oxazinane-2,4-dione + H+ + NADH in the cytoplasm. 4-hydroxy-5-phenyltetrahydro-1,3-oxazin-2-one:NAD+ oxidoreductase, encoded by HPAG1_RS05290.
- ATP + Deoxy-5-methylcytidylate ⇌ 5-Methyldeoxycytidine diphosphate + ADP in the cytoplasm. ATP:5-methyldeoxycytidine-5-phosphate phosphotransferase, encoded by WP_001148049.1.
- H2O + 2-Hydroxy-3-methylbenzaldehyde + NAD+ ⇌ 3-Methylsalicylate + 2 H+ + NADH in the cytoplasm. 3-Methylsalicylaldehyde: NAD+ Oxidoreductase, encoded by WP_000860912.1 or HPAG1_RS05730.
- 1-Naphthaldehyde + H2O + NAD+ ⇌ alpha-Naphthoic acid + 2 H+ + NADH in the cytoplasm. 1-Naphthaldehyde: NAD+ Oxidoreductase, encoded by HPAG1_RS05730 or WP_000860912.1.
- 2-Naphthaldehyde + H2O + NAD+ ⇌ beta-Naphthoic acid + 2 H+ + NADH in the cytoplasm. 2-Naphthaldehyde: NAD+ Oxidoreductase, encoded by HPAG1_RS05730 or WP_000860912.1.
- 2-Phenyl-1,3-propanediol monocarbamate + NAD+ ⇌ 3-Carbamoyl-2-phenylpropionaldehyde + H+ + NADH in the cytoplasm. 2-phenyl-1,3-propanediol monocarbamate:NAD+ oxidoreductase, encoded by HPAG1_RS05290.
- NAD+ + trans-3-Chloro-2-propene-1-ol ⇌ H+ + NADH + trans-3-Chloroallyl aldehyde in the cytoplasm. trans-3-Chloro-2-propene-1-ol:NAD+ oxidoreductase, encoded by HPAG1_RS05290.
- 6-Thioinosine 5-monophosphate + H2O + NAD+ ⇌ 6-Thioxanthine 5-monophosphate + H+ + NADH in the cytoplasm. 6-thioinosine 5-monophosphate:NAD+ oxidoreductase, encoded by WP_001221725.1.
- ATP + Viomycin ⇌ ADP + H+ + O-Phosphoviomycin in the cytoplasm. ATP:viomycin O-phosphotransferase, encoded by WP_001279194.1 or HPAG1_RS03455.

Genes: HPAG1_RS05290, HPAG1_RS05730, WP_000860912.1, HPAG1_RS02840, HPAG1_RS02245, WP_001148049.1, WP_001221725.1, WP_001279194.1, HPAG1_RS03455